De Novo Triacylglycerol Biosynthesis TG(20:0/20:1(11Z)/20:4(8Z,11Z,14Z,17Z)) (SMP0019130, PW020005)

Organism: Homo sapiens
Category: Metabolic

Description:
A triglyceride (TG, triacylglycerol, TAG, or triacylglyceride) is an ester derived from glycerol and three fatty acids. Triglycerides are the main constituents of body fat in humans and other animals, as well as vegetable fat. They are also present in the blood to enable the bidirectional transference of adipose fat and blood glucose from the liver, and are a major component of human skin oils. (Wikipedia) De novo biosynthesis of triglycerides is also known as the phosphatidic acid pathway, and it is mainly associated with the liver and adipose tissue. All membrane-localized enzymes are coloured dark green in the image. First, dihydroxyacetone phosphate (or glycerone phosphate) from glycolysis is used by the cytosolic enzyme glycerol-3-phosphate dehydrogenase [NAD(+)] to synthesize sn-glycerol 3-phosphate. Second, the mitochondrial outer membrane enzyme glycerol-3-phosphate acyltransferase esterifies an acyl-group to the sn-1 position of sn-glycerol 3-phosphate to form 1-acyl-sn-glycerol 3-phosphate (lysophosphatidic acid or LPA). The next three steps are localized to the endoplasmic reticulum membrane. The enzyme 1-acyl-sn-glycerol-3-phosphate acyltransferase converts LPA into phosphatidic acid (1,2-diacyl-sn-glycerol 3-phosphate) by esterifying an acyl-group to the sn-2 position of the glycerol backbone. Next, magnesium-dependent phosphatidate phosphatase catalyzes the conversion of phosphatidic acid into diacylglycerol. Last, the enzyme diacylglycerol O-acyltransferase synthesizes triacylglycerol from diacylglycerol and a fatty acyl-CoA.

Reactions:
1. NADH + Dihydroxyacetone phosphate + Hydrogen Ion => NAD + Glycerol 3-phosphate; catalysed by Glycerol-3-phosphate dehydrogenase [NAD(+)], cytoplasmic (GPD1)
2. Eicosanoyl-CoA + Glycerol 3-phosphate => Coenzyme A + LPA(20:0/0:0); catalysed by Glycerol-3-phosphate acyltransferase 1, mitochondrial (GPAM)
3. LPA(20:0/0:0) + Gondoyl-CoA => Coenzyme A + PA(20:0/20:1(11Z)); catalysed by 1-acyl-sn-glycerol-3-phosphate acyltransferase alpha (AGPAT1)
4. PA(20:0/20:1(11Z)) + Water => DG(20:0/20:1(11Z)/0:0) + Phosphate; catalysed by Phosphatidate phosphatase LPIN1 (LPIN1)
5. DG(20:0/20:1(11Z)/0:0) + Eicosatetraenoyl-CoA => Coenzyme A + TG(20:0/20:1(11Z)/20:4(8Z,11Z,14Z,17Z)); catalysed by Diacylglycerol O-acyltransferase 1 (DGAT1)

Linked pathways:
Glycolysis via Dihydroxyacetone phosphate

Proteins:
Glycerol-3-phosphate acyltransferase 1, mitochondrial (GPAM, Q9HCL2); Glycerol-3-phosphate dehydrogenase [NAD(+)], cytoplasmic (GPD1, P21695); 1-acyl-sn-glycerol-3-phosphate acyltransferase alpha (AGPAT1, Q99943); Diacylglycerol O-acyltransferase 1 (DGAT1, O75907); Phosphatidate phosphatase LPIN1 (LPIN1, Q14693)

Metabolites:
Coenzyme A; DG(20:0/20:1(11Z)/0:0); Dihydroxyacetone phosphate; Eicosanoyl-CoA; Eicosatetraenoyl-CoA; Glycerol 3-phosphate; Gondoyl-CoA; Hydrogen Ion; LPA(20:0/0:0); NAD; NADH; PA(20:0/20:1(11Z)); Phosphate; TG(20:0/20:1(11Z)/20:4(8Z,11Z,14Z,17Z)); Water

References:
PMID 18238778, PMID 21873652, PMID 16214399, PMID 8944226, PMID 24549054, PMID 7772607, PMID 14702039, PMID 17974005